model_1 (rafaefarrukh/BSc_Thesis): ATP-driven transport
Organism: an organism or community that the file does not name
13 reactions and 15 genes.
The model file names no subsystems; reactions are grouped by the subsystem or pathway that their identifiers have in BiGG, VMH, KEGG or MetaCyc, so a group may be only a fragment of its pathway.

1. L-arginine transport via ABC system (ARGabc), EC 3.6.3.21
   L-Arginine [extracellular space] + ATP [cytosol] + H2O [cytosol] => ADP [cytosol] + L-Arginine [cytosol] + H+ [cytosol] + Phosphate [cytosol]
   Genes: BHNFPM_02631 or BHNFPM_02821 or BHNFPM_03138 or BHNFPM_03709 or (BHNFPM_02821 and BHNFPM_02822 and BHNFPM_02823)

2. L-asparagine transport via ABC system (ASNabc)
   L-Asparagine [extracellular space] + ATP [cytosol] + H2O [cytosol] => ADP [cytosol] + L-Asparagine [cytosol] + H+ [cytosol] + Phosphate [cytosol]
   Genes: BHNFPM_02631 or BHNFPM_02821 or BHNFPM_03138 or BHNFPM_03709

3. Glycine transport via ABC system (GLYabc)
   ATP [cytosol] + Glycine [extracellular space] + H2O [cytosol] => ADP [cytosol] + Glycine [cytosol] + H+ [cytosol] + Phosphate [cytosol]
   Genes: BHNFPM_02631 or BHNFPM_02821 or BHNFPM_03138 or BHNFPM_03709

4. L-lysine transport via ABC system (LYSabc), EC 3.6.3.21
   ATP [cytosol] + H2O [cytosol] + L-Lysine [extracellular space] => ADP [cytosol] + H+ [cytosol] + L-Lysine [cytosol] + Phosphate [cytosol]
   Genes: BHNFPM_02631 or BHNFPM_02821 or BHNFPM_03138 or BHNFPM_03709

5. NAabc
   ATP [cytosol] + H2O [cytosol] + Sodium [extracellular space] => ADP [cytosol] + H+ [cytosol] + Sodium [cytosol] + Phosphate [cytosol]
   Genes: BHNFPM_01289 or BHNFPM_01850

6. NO3abc
   ATP [cytosol] + H2O [cytosol] + Nitrate [extracellular space] => ADP [cytosol] + H+ [cytosol] + Nitrate [cytosol] + Phosphate [cytosol]
   Genes: BHNFPM_03337 or (BHNFPM_01586 and BHNFPM_01588 and BHNFPM_01589)

7. PHEabc
   ATP [cytosol] + H2O [cytosol] + L-Phenylalanine [extracellular space] => ADP [cytosol] + H+ [cytosol] + L-Phenylalanine [cytosol] + Phosphate [cytosol]
   Genes: BHNFPM_02631 or BHNFPM_02821 or BHNFPM_03138 or BHNFPM_03709

8. Raffinose transport via ABC system (import) (RAFFabc)
   ATP [cytosol] + H2O [cytosol] + Raffinose [extracellular space] => ADP [cytosol] + H+ [cytosol] + Phosphate [cytosol] + Raffinose [cytosol]
   Genes: BHNFPM_04338

9. L-serine transport via ABC system (SERabc)
   ATP [cytosol] + H2O [cytosol] + L-Serine [extracellular space] => ADP [cytosol] + H+ [cytosol] + Phosphate [cytosol] + L-Serine [cytosol]
   Genes: BHNFPM_02631 or BHNFPM_02821 or BHNFPM_03138 or BHNFPM_03709

10. TAGabc
   ATP [cytosol] + H2O [cytosol] + D-Tagaturonate [extracellular space] => ADP [cytosol] + 2 H+ [cytosol] + Phosphate [cytosol] + D-Tagaturonate [cytosol]

11. L-threonine transport via ABC system (THRabc)
   ATP [cytosol] + H2O [cytosol] + L-Threonine [extracellular space] => ADP [cytosol] + H+ [cytosol] + Phosphate [cytosol] + L-Threonine [cytosol]
   Genes: BHNFPM_02631 or BHNFPM_02821 or BHNFPM_03138 or BHNFPM_03709 or (BHNFPM_02891 and BHNFPM_02892)

12. TRPabc
   ATP [cytosol] + H2O [cytosol] + L-Tryptophan [extracellular space] => ADP [cytosol] + H+ [cytosol] + Phosphate [cytosol] + L-Tryptophan [cytosol]
   Genes: BHNFPM_02631 or BHNFPM_02821 or BHNFPM_03138 or BHNFPM_03709

13. TYRabc
   ATP [cytosol] + H2O [cytosol] + L-Tyrosine [extracellular space] => ADP [cytosol] + H+ [cytosol] + Phosphate [cytosol] + L-Tyrosine [cytosol]
   Genes: BHNFPM_02631 or BHNFPM_02821 or BHNFPM_03138 or BHNFPM_03709

Genes: BHNFPM_02631, BHNFPM_02821, BHNFPM_03138, BHNFPM_03709, BHNFPM_02822, BHNFPM_02823, BHNFPM_01289, BHNFPM_01850, BHNFPM_03337, BHNFPM_01586, BHNFPM_01588, BHNFPM_01589, BHNFPM_04338, BHNFPM_02891, BHNFPM_02892